Cardiolipin Biosynthesis CL(i-12:0/15:0/i-17:0/18:0) (SMP0232546)

Organism: Homo sapiens
Category: Metabolite Pathway / Metabolic

Description
Cardiolipin (CL) is an important component of the inner mitochondrial membrane where it constitutes about 20% of the total lipid composition. It is essential for the optimal function of numerous enzymes that are involved in mitochondrial energy metabolism (Wikipedia). Cardiolipin biosynthesis occurs mainly in the mitochondria, but there also exists an alternative synthesis route for CDP-diacylglycerol that takes place in the endoplasmic reticulum. This second route may supplement this pathway. All membrane-localized enzymes are coloured dark green in the image. First, dihydroxyacetone phosphate (or glycerone phosphate) from glycolysis is used by the cytosolic enzyme glycerol-3-phosphate dehydrogenase [NAD(+)] to synthesize sn-glycerol 3-phosphate. Second, the mitochondrial outer membrane enzyme glycerol-3-phosphate acyltransferase esterifies an acyl-group to the sn-1 position of sn-glycerol 3-phosphate to form 1-acyl-sn-glycerol 3-phosphate (lysophosphatidic acid or LPA). Third, the enzyme 1-acyl-sn-glycerol-3-phosphate acyltransferase converts LPA into phosphatidic acid (PA or 1,2-diacyl-sn-glycerol 3-phosphate) by esterifying an acyl-group to the sn-2 position of the glycerol backbone. PA is then transferred to the inner mitochondrial membrane to continue cardiolipin synthesis. Fourth, magnesium-dependent phosphatidate cytidylyltransferase catalyzes the conversion of PA into CDP-diacylglycerol. Fifth, CDP-diacylglycerol--glycerol-3-phosphate 3-phosphatidyltransferase synthesizes phosphatidylglycerophosphate (PGP). Sixth, phosphatidylglycerophosphatase and protein-tyrosine phosphatase dephosphorylates PGP to form phosphatidylglycerol (PG). Last, cardiolipin synthase catalyzes the synthesis of cardiolipin by transferring a phosphatidyl group from a second CDP-diacylglycerol to PG. It requires a divalent metal cation cofactor.

Reactions among these elements
1. Dihydroxyacetone phosphate + NADH => Glycerol 3-phosphate + NAD; catalyst: Glycerol-3-phosphate dehydrogenase [NAD(+)], cytoplasmic (GPD1)
2. Isododecanoyl-CoA + Glycerol 3-phosphate => Coenzyme A + LysoPA(i-12:0/0:0); catalyst: Glycerol-3-phosphate acyltransferase (GPAM)

Proteins
Glycerol-3-phosphate dehydrogenase [NAD(+)], cytoplasmic (GPD1, P21695); 1-Acyl-sn-glycerol-3-phosphate acyltransferase epsilon (AGPAT5, Q9NUQ2); Phosphatidate cytidylyltransferase 2 (CDS2, O95674); CDP-diacylglycerol--glycerol-3-phosphate 3-phosphatidyltransferase, mitochondrial (PGS1, Q32NB8); Phosphatidylglycerophosphatase and protein-tyrosine phosphatase 1 (PTPMT1, Q8WUK0); Cardiolipin synthase (CRLS1, Q9UJA2); Glycerol-3-phosphate acyltransferase

Genes in the diagram
GPAM

Metabolites
Coenzyme A; Cytidine monophosphate; Cytidine triphosphate; Dihydroxyacetone phosphate; Glycerol 3-phosphate; Hydrogen Ion; Isododecanoyl-CoA; LysoPA(i-12:0/0:0); NAD; NADH; Pentadecanoyl-CoA; PG(16:0/16:0); Phosphate; Pyrophosphate; Water

References
PMID 16678169, PMID 21173190, PMID 22409430, PMID 16460752, PMID 24549054, PMID 7772607, PMID 14702039, PMID 17974005